Path2Models BMID000000141738: Cyanoamino acid metabolism
Organism: Xanthomonas axonopodis pv. citri (strain 306)
10 reactions and 25 genes.
The model assigns no subsystems; reactions are grouped by the KEGG pathway of their KEGG reaction, so a group may be only a fragment of its pathway. Arrows are two-way because the pipeline did not curate directions.

reaction | equation | compartment | EC | gene rule | PMID
MNXR2619_i: 5,10-Methylenetetrahydrofolate:glycine hydroxymethyltransferase | (6R)-5,10-methylenetetrahydrofolate + H2O + glycine <-> L-serine + (6S)-5,6,7,8-tetrahydrofolate | intracellular | 2.1.2.1 | XAC0743 or XAC3061 or MetaCyc_GH55_477_MONOMER or MetaCyc_GH55_743_MONOMER | -
MNXR41383_i: (5-Glutamyl)-peptide:amino-acid 5-glutamyltransferase | H2O + gamma-Glutamyl-beta-cyanoalanine <-> H(+) + 3-cyano-L-alaninate + L-glutamate | intracellular | 2.3.2.2 | XAC0305 or XAC2523 or XAC3450 | -
MNXR59575_i: gamma-Glutamyl-beta-aminopropiononitrile amidohydrolase | H2O + gamma-glutamyl-beta-aminopropiononitrile <-> β-aminopropionitrile + L-glutamate | intracellular | 2.3.2.2 | XAC0305 or XAC2523 or XAC3450 | -
MNXR22682_i: RXN-5341.c | H2O + linamarin <-> beta-D-glucose + 2-hydroxy-2-methylpropanenitrile | intracellular | 3.2.1.21 | XAC1448 or XAC1793 or XAC3076 or XAC3869 or XAC4231 or MetaCyc_GH55_1448_MONOMER or MetaCyc_GH55_3869_MONOMER | -
MNXR23958_i: RXN-9674.c | beta-D-glucose + (2R)-2-hydroxy-2-methylbutanenitrile <-> lotaustralin + H2O | intracellular | 3.2.1.21 | XAC1448 or XAC1793 or XAC3076 or XAC3869 or XAC4231 or MetaCyc_GH55_1448_MONOMER or MetaCyc_GH55_3869_MONOMER | -
MNXR12066_i: RXN-9588.c | H2O + dhurrin <-> beta-D-glucose + (S)-4-hydroxymandelonitrile | intracellular | 3.2.1.-, 3.2.1.21 | XAC1448 or XAC1793 or XAC3076 or XAC3869 or XAC4231 | -
MNXR8496_i: amygdalin beta-glucosidase | H2O + (R)-amygdalin <-> (R)-prunasin + D-glucopyranose | intracellular | 3.2.1.117, 3.2.1.21 | XAC1448 or XAC1793 or XAC3076 or XAC3869 or XAC4231 | -
MNXR8497_i: (R)-Prunasin beta-D-glucohydrolase | H2O + (R)-prunasin <-> mandelonitrile + D-glucopyranose | intracellular | 3.2.1.118, 3.2.1.21 | XAC1448 or XAC1793 or XAC3076 or XAC3869 or XAC4231 | -
MNXR842_i: L-Asparagine amidohydrolase | NH4(+) + L-aspartate(1-) <-> L-asparagine zwitterion + H2O | intracellular | 3.5.1.1, 3.5.1.38, 3.5.5.4 | XAC0932 or XAC0051 or XAC0059 or XAC1433 or XAC1475 or MetaCyc_GH55_248_MONOMER or MetaCyc_GH55_932_MONOMER or MetaCyc_GH55_3092_MONOMER | -
MNXR844_i: L-aspartate:ammonia ligase (AMP-forming) | H(+) + diphosphate(3-) + AMP + L-asparagine zwitterion <-> NH4(+) + ATP + L-aspartate(1-) | intracellular | 6.3.1.1, 6.3.5.4 | XAC0051 or XAC0059 or XAC0932 or XAC1433 or XAC1475 or MetaCyc_GH55_51_MONOMER or MetaCyc_GH55_1433_MONOMER or MetaCyc_GH55_1475_MONOMER | -